AGORA2 Streptococcus agalactiae FSL F2 343: Starch and sucrose metabolism
Organism: Streptococcus agalactiae FSL F2 343
19 reactions and 12 genes.

- Water + Sucrose 6-phosphate → D-Fructose + D-Glucose 6-phosphate in the cytosol. beta-fructofuranosidase (EC 3.2.1.26), no gene assigned.
- ADP alpha-D-glucoside(2-) → ADP + Glycogen + proton in the cytosol. glycogen synthase (ADPGlc) (EC 2.4.1.21), encoded by SAG0042_RS112085.
- Glycogen + hydrogenphosphate → D-Glucose 1-phosphate in the cytosol. glycogen phosphorylase, encoded by WP_000197726.1 or SAG0042_RS114645.
- 3-Phospho-D-glyceroyl phosphate + D-Glucose 1-phosphate → 3-Phospho-D-glycerate + Alpha-D-Glucose 1,6-bisphosphate in the cytosol. 3 phospho D glyceroyl phosphate alpha D glucose 1 phosphate 6 phosphotransferase, encoded by SAG0042_RS112360.
- 2 D-Glucose 1-phosphate + proton → Alpha-D-Glucose 1,6-bisphosphate + D-glucose in the cytosol. D Glucose 1 phosphate D glucose 1 phosphate 6 phosphotransferase irreversible, encoded by WP_001062634.1.
- 2 Sucrose ⇌ 1F-beta-D-Fructosylsucrose + D-glucose in the cytosol. Sucrose:sucrose 1F-beta-D-fructosyltransferase, encoded by SAG0042_RS120395 or QOR44_RS01680 [WP_000276183.1].
- maltopentaose + hydrogenphosphate ⇌ D-Glucose 1-phosphate + Maltotetraose in the cytosol. Maltodextrin phosphorylase (maltopentaose) (EC 2.4.1.1), encoded by WP_000197726.1 or SAG0042_RS114645.
- Maltohexaose + hydrogenphosphate ⇌ D-Glucose 1-phosphate + maltopentaose in the cytosol. Maltodextrin phosphorylase (maltohexaose) (EC 2.4.1.1), encoded by SAG0042_RS114645 or WP_000197726.1.
- maltoheptaose + hydrogenphosphate ⇌ D-Glucose 1-phosphate + Maltohexaose in the cytosol. Maltodextrin phosphorylase (maltoheptaose) (EC 2.4.1.1), encoded by SAG0042_RS114645 or WP_000197726.1.
- Maltose + Maltohexaose → D-glucose + maltoheptaose in the cytosol. Amylomaltase (maltohexaose) (EC 2.4.1.25), encoded by SAG0042_RS114640.
- Maltose + maltopentaose → D-glucose + Maltohexaose in the cytosol. Amylomaltase (maltopentaose) (EC 2.4.1.25), encoded by SAG0042_RS114640.
- Maltose + Maltotetraose → D-glucose + maltopentaose in the cytosol. Amylomaltase (maltotetraose) (EC 2.4.1.25), encoded by SAG0042_RS114640.
- Water + Maltose 6-phosphate → D-Glucose 6-phosphate + D-glucose in the cytosol. maltose-6-phosphate hydrolase (EC 3.2.1.122), no gene assigned.
- Water + maltotriose → D-glucose + Maltose in the cytosol. Maltodextrin Glucosidase (Maltotriose) (EC 3.2.1.20), no gene assigned.
- Maltose + maltotriose → D-glucose + Maltotetraose in the cytosol. Amylomaltase (maltotriose) (EC 2.4.1.25), encoded by SAG0042_RS114640.
- Acetyl-CoA + Maltose ⇌ Acetyl-maltose + Coenzyme A in the cytosol. maltose O-acetyltransferase (EC 2.3.1.79), encoded by SAG0042_RS112685.
- 399 Water + pullulan (n=1200 repeat units, alpha-1,4 and alph-1,6 bounds) → 400 maltotriose in the extracellular space. pullulane hydrolysis by alpha-1,6 pullulanase and alpha-amylase (EC 3.2.1.41), no gene assigned.
- Water + alpha,alpha-Trehalose 6-phosphate → D-Glucose 6-phosphate + D-glucose in the cytosol. trehalose-6-phosphate hydrolase (EC 3.2.1.93), encoded by SAG0042_RS121145.
- Water + Trehalose → 2 D-glucose in the cytosol. Alpha, Alpha-Trehalase (EC 3.2.1.28), encoded by SAG0042_RS111330 or WP_000966723.1.